Glycerolipid metabolism - Wolbachia endosymbiont of Drosophila pseudotakahashii
KEGG pathway wev00561
Organism: Wolbachia endosymbiont of Drosophila pseudotakahashii (Prokaryotes > Bacteria > Alphaproteobacteria > Wolbachia)
Derived from the reference map by orthology, which does not show that the pathway is active here.
Class: Metabolism > Lipid metabolism

[Reactions]
- 1-Acyl-sn-glycerol 3-phosphate => Phosphatidate. Phosphatidate + CoA <=> 1-Acyl-sn-glycerol 3-phosphate + Acyl-CoA (R02241, EC 2.3.1.51). Catalysed by 1-acyl-sn-glycerol-3-phosphate acyltransferase: ONI09_01990.
- Acyl phosphate + sn-Glycerol 3-phosphate => 1-Acyl-sn-glycerol 3-phosphate. Acyl phosphate + sn-Glycerol 3-phosphate <=> 1-Acyl-sn-glycerol 3-phosphate + Orthophosphate (R12241, EC 2.3.1.275). Catalysed by acyl phosphate:glycerol-3-phosphate acyltransferase: plsY (ONI09_01210).
- 1,2-Diacyl-sn-glycerol => Phosphatidate. ATP + 1,2-Diacyl-sn-glycerol <=> ADP + Phosphatidate (R02240, EC 2.7.1.107). Catalysed by diacylglycerol kinase (ATP): ONI09_00545.
- Acyl-[acyl-carrier protein] => Acyl phosphate. Acyl-[acyl-carrier protein] + Orthophosphate <=> Acyl phosphate + Acyl-carrier protein (R12240, EC 2.3.1.274). Catalysed by phosphate acyltransferase: plsX (ONI09_00905).
